One subsystem of 278197.12 (emmamglass/ProbioticsAndWomensHealth), a genome-scale metabolic model of Pediococcus pentosaceus ATCC 25745: 7 reactions and 7 genes.
The model file names no subsystems; reactions are grouped by the subsystem or pathway that their identifiers have in BiGG, VMH, KEGG or MetaCyc, so a group may be only a fragment of its pathway.
The model names genes by KEGG entries, such as ppe:PEPE_1331. These are probably homologs, not this organism's own genes.

- Floxuridine + ATP <-> 5-Fluorodeoxyuridine monophosphate + ADP + H+ in the cytosol. ATP:5-fluorodeoxyuridine 5'-phosphotransferase (EC 2.7.1.21), encoded by ppe:PEPE_1331.
- 6-Methylmercaptopurine + PRPP <-> 6-Methylthioinosine-5'-monophosphate + PPi + H+ in the cytosol. 6-Methylthiopurine 5'-Monophosphate Ribonucleotide:Diphosphate Phospho-D-Ribosyltransferase (EC 2.4.2.8), encoded by ppe:PEPE_1546.
- Mercaptopurine + PRPP <-> 6-Thioinosine 5'-monophosphate + PPi + H+ in the cytosol. 6-Thioinosine 5'-Monophosphate:Diphosphate Phospho-D-Ribosyltransferase (EC 2.4.2.8), encoded by ppe:PEPE_1546.
- 6-Thioinosine 5'-monophosphate + H2O + NAD <-> 6-Thioxanthine 5'-monophosphate + NADH + H+ in the cytosol. 6-thioinosine 5'-monophosphate:NAD+ oxidoreductase (EC 1.1.1.205), encoded by ppe:PEPE_1719 or mig:Metig_1011 or tav:G4V39_10825.
- H2O + ATP + L-Glutamine + 6-Thioxanthine 5'-monophosphate <-> 6-Thioguanosine monophosphate + PPi + AMP + L-Glutamate + 3 H+ in the cytosol. 6-Thioxanthine 5'-Monophosphate:L-Glutamine Amido-Ligase (Amp-Forming) (EC 6.3.5.2), encoded by ppe:PEPE_0412.
- Thioguanine + PRPP <-> PPi + H+ + 6-Thioguanosine monophosphate in the cytosol. 6-Thioguanosine Monophosphate:Diphosphate Phospho-D-Ribosyltransferase (EC 2.4.2.8), encoded by ppe:PEPE_1546.
- 5-Fluorouridine + ATP <-> 5-Fluorouridine monophosphate + ADP + H+ in the cytosol. ATP:5-fluorouridine 5'-phosphotransferase (EC 2.7.1.48), encoded by ppe:PEPE_0724.

Genes: ppe:PEPE_1719, mig:Metig_1011, tav:G4V39_10825, ppe:PEPE_1331, ppe:PEPE_0412, ppe:PEPE_1546, ppe:PEPE_0724

Subsystem: Drug metabolism - other enzymes